Lactobacillus ruminis SPM0211 (Tjmoutinho/Lactobacillus): genome-scale metabolic model of Ligilactobacillus ruminis SPM0211
File 1040964.3.xml in the GitHub repository Tjmoutinho/Lactobacillus.

The model has 1057 reactions, 1142 metabolites and 503 genes. Metabolites by compartment: cytosol 1058, extracellular 84.
The model file names no subsystems; reactions are grouped by the subsystem or pathway that their identifiers have in BiGG, VMH, KEGG or MetaCyc, so a group may be only a fragment of its pathway.

Subsystems (reactions, genes):
- Reactions with no subsystem: 348, 197
- Transport: 85, 76
- Exchange and demand reactions: 85, 0
- Purine metabolism: 40, 40
- Pyrimidine metabolism: 35, 32
- Glycolysis / Gluconeogenesis: 19, 27
- Fatty acid biosynthesis: 18, 5
- Arginine and proline metabolism: 17, 13
- Phenylalanine, tyrosine and tryptophan biosynthesis: 17, 16
- Galactose metabolism: 16, 15
- Amino sugar and nucleotide sugar metabolism: 15, 16
- Alanine, aspartate and glutamate metabolism: 14, 16
- Cysteine and methionine metabolism: 14, 12
- Glycine, serine and threonine metabolism: 14, 20
- Porphyrin and chlorophyll metabolism: 14, 1
- Histidine metabolism: 13, 12
- One carbon pool by folate: 11, 9
- Pentose phosphate pathway: 11, 12
- Starch and sucrose metabolism: 10, 8
- Pantothenate and CoA biosynthesis: 10, 5
- Nicotinate and nicotinamide metabolism: 10, 11
- Glycerophospholipid metabolism: 9, 9
- Terpenoid backbone biosynthesis: 9, 8
- Fructose and mannose metabolism: 8, 9
- Peptidoglycan biosynthesis: 7, 5
- Streptomycin biosynthesis: 7, 9
- Propanoate metabolism: 7, 8
- Pentose and glucuronate interconversions: 7, 7
- Lysine biosynthesis: 7, 4
- Vitamin B6 metabolism: 7, 5
- Naphthalene degradation: 7, 5
- Ubiquinone and other terpenoid-quinone biosynthesis: 7, 4
- Primary bile acid biosynthesis: 6, 4
- Anthocyanin biosynthesis: 6, 1
- Pyruvate metabolism: 6, 8
- Folate biosynthesis: 5, 3
- Citrate cycle (TCA cycle): 5, 3
- Atrazine degradation: 4, 3
- Steroid biosynthesis: 4, 1
- Retinol metabolism: 4, 5
- Carbon fixation in photosynthetic organisms: 4, 4
- Thiamine metabolism: 4, 4
- Sphingolipid metabolism: 3, 3
- Methane metabolism: 3, 5
- Phenylalanine metabolism: 3, 5
- Glycerolipid metabolism: 3, 6
- Ascorbate and aldarate metabolism: 3, 4
- Inositol phosphate metabolism: 3, 2
- Geraniol degradation: 3, 1
- Valine, leucine and isoleucine degradation: 3, 1
- Drug metabolism - cytochrome P450: 3, 4
- Glyoxylate and dicarboxylate metabolism: 3, 4
- Glutathione metabolism: 3, 3
- Tryptophan metabolism: 3, 2
- D-Glutamine and D-glutamate metabolism: 3, 3
- Limonene and pinene degradation: 2, 1
- beta-Alanine metabolism: 2, 2
- Taurine and hypotaurine metabolism: 2, 3
- Riboflavin metabolism: 2, 1
- Aminobenzoate degradation: 2, 2
- Ether lipid metabolism: 2, 1
- Polycyclic aromatic hydrocarbon degradation: 2, 1
- Lysine degradation: 2, 1
- Chloroalkane and chloroalkene degradation: 2, 4
- Fatty Acid Degradation: 2, 4
- D-Alanine metabolism: 2, 1
- Carotenoid biosynthesis: 2, 5
- Glycosphingolipid biosynthesis - ganglio series: 2, 3
- Drug metabolism - other enzymes: 2, 2
- Tyrosine metabolism: 2, 4
- Biosynthesis of siderophore group nonribosomal peptides: 1, 1
- S-adenosyl-L-methionine cycle I: 1, 1
- superpathway of purines degradation in plants: 1, 1
- (aminomethyl)phosphonate degradation: 1, 1
- Phosphonate and phosphinate metabolism: 1, 1
- pyruvate fermentation to opines: 1, 3
- L-proline biosynthesis II (from arginine): 1, 1
- poly(ribitol phosphate) wall teichoic acid biosynthesis I (B. subtilis): 1, 1
- fructan biosynthesis: 1, 1
- glycerol degradation I: 1, 1
- citrate lyase activation: 1, 1
- Clavulanic acid biosynthesis: 1, 2
- Synthesis and degradation of ketone bodies: 1, 1
- succinoglycan biosynthesis: 1, 2
- Butanoate metabolism: 1, 1
- rubber biosynthesis: 1, 1
- Nitrogen metabolism: 1, 1
- sophoraflavanone G biosynthesis: 1, 1
- Polyketide sugar unit biosynthesis: 1, 1
- heterolactic fermentation: 1, 1
- ATP biosynthesis: 1, 5
- Caprolactam degradation: 1, 1
- Lipopolysaccharide biosynthesis: 1, 1
- superpathway of methylglyoxal degradation: 1, 1
- dibenzothiophene desulfurization: 1, 1
- lactose degradation II: 1, 2
- Cyanoamino acid metabolism: 1, 1
- Metabolism of xenobiotics by cytochrome P450: 1, 4
- Benzoate degradation: 1, 2
- L-lysine biosynthesis V: 1, 1
- Sesquiterpenoid and triterpenoid biosynthesis: 1, 1
- Styrene degradation: 1, 1
- C5-Branched dibasic acid metabolism: 1, 1
- sedoheptulose bisphosphate bypass: 1, 3
- pentose phosphate pathway (oxidative branch) I: 1, 1
- 2'-deoxymugineic acid phytosiderophore biosynthesis: 1, 1
- superpathway of pentose and pentitol degradation: 1, 1
- superpathway of ergosterol biosynthesis I: 1, 0
- L-isoleucine degradation I: 1, 0
- L-leucine degradation I: 1, 0
- enterobacterial common antigen biosynthesis: 1, 0
- superpathway of chorismate metabolism: 1, 0

Biomass reaction GramPositiveBiomass auto biomass: 41.2914 ATP + 0.00793966 NAD + 0.00793966 NADP + 0.00793966 CoA + 0.00793966 FAD + 0.00793966 Pyridoxal phosphate + 0.00793966 S-Adenosyl-L-methionine + 0.261005 L-Glutamate + 0.00793966 Heme + 0.00793966 Mn2+ + 0.409331 Glycine + 0.00793966 Zn2+ + 0.267561 L-Alanine + 0.0424026 GTP + 0.323695 L-Lysine + 0.148326 L-Aspartate + 0.00793966 GSH + 0.00793966 Sulfate + 0.193398 L-Arginine + 0.0261242 CTP + 0.261005 L-Glutamine + 0.216753 L-Serine + 0.00793966 TPP + 0.00793966 Cu2+ + 0.113498 L-Methionine + 0.0282247 UTP + 0.00793966 Ca2+ + 0.0544956 L-Tryptophan + 0.176189 L-Phenylalanine + 41.257 H+ + 0.11104 L-Tyrosine + 0.056954 L-Cysteine + 0.00793966 Tetrahydrofolate + 0.00793966 Cl- + 0.34746 L-Leucine + 0.0151199 dATP + 0.00793966 Putrescine + 0.0819482 L-Histidine + 0.161028 L-Proline + 0.148326 L-Asparagine + 0.00793966 Co2+ + 0.307716 L-Valine + 0.186842 L-Threonine + 0.00793966 Calomide + 0.00793966 10-Formyltetrahydrofolate + 0.00793966 K+ + 0.00793966 Riboflavin + 0.0117552 dGTP + 0.00793966 Mg + 0.00793966 Spermidine + 0.270429 L-Isoleucine + 0.00793966 5-Methyltetrahydrofolate + 0.0117552 dCTP + 0.0151199 TTP + 0.00793966 Siroheme + 0.00180606 Bactoprenyl diphosphate + 0.00793966 Fe2+ + 0.00793966 fe3 + 0.00180606 tcam + 0.00793966 ACP + 0.00793966 2-Demethylmenaquinone 8 + 0.00793966 Menaquinone 8 + 0.00858713 phosphatidylethanolamine dioctadecanoyl + 0.00858713 Phosphatidylglycerol dioctadecanoyl + 0.00793966 Ubiquinone-8 + 0.00180606 Peptidoglycan polymer (n subunits) + 0.00180606 glycerol teichoic acid (n=45), linked, unsubstituted + 0.00180606 glycerol teichoic acid (n=45), linked, D-ala substituted + 0.00180606 glycerol teichoic acid (n=45), linked, glucose substituted + 0.00858713 Diisoheptadecanoylphosphatidylethanolamine + 0.00858713 Dianteisoheptadecanoylphosphatidylethanolamine + 0.00858713 Diisoheptadecanoylphosphatidylglycerol + 0.00858713 Dianteisoheptadecanoylphosphatidylglycerol + 0.00180606 Stearoyllipoteichoic acid (n=24), linked, unsubstituted + 0.00180606 Isoheptadecanoyllipoteichoic acid (n=24), linked, unsubstituted + 0.00180606 Anteisoheptadecanoyllipoteichoic acid (n=24), linked, unsubstituted + 0.00180606 Stearoyllipoteichoic acid (n=24), linked, glucose substituted + 0.00180606 Isoheptadecanoyllipoteichoic acid (n=24), linked, glucose substituted + 0.00180606 Anteisoheptadecanoyllipoteichoic acid (n=24), linked, glucose substituted + 0.00180606 Stearoyllipoteichoic acid (n=24), linked, N-acetyl-D-glucosamine + 0.00180606 Isoheptadecanoyllipoteichoic acid (n=24), linked, N-acetyl-D-glucosamine + 0.00180606 Anteisoheptadecanoyllipoteichoic acid (n=24), linked, N-acetyl-D-glucosamine + 0.00180606 Stearoyllipoteichoic acid (n=24), linked, D-alanine substituted + 0.00180606 Isoheptadecanoyllipoteichoic acid (n=24), linked, D-alanine substituted + 0.00180606 Anteisoheptadecanoyllipoteichoic acid (n=24), linked, D-alanine substituted + 0.00858713 Stearoylcardiolipin (B. subtilis) + 0.00858713 Isoheptadecanoylcardiolipin (B. subtilis) + 0.00858713 Anteisoheptadecanoylcardiolipin (B. subtilis) + Protein biosynthesis + DNA replication + RNA transcription => 45.354 H2O + 41.257 ADP + 41.2491 Phosphate + 0.184896 PPi + 0.00793966 Dimethylbenzimidazole + 0.00793966 Cobinamide + Biomass + 0.00793966 apo-ACP + 0.00722423 Peptidoglycan polymer (n-1 subunits)